filtered-Reactions.tbl (DriesClose/Validation-PaRMMoSaHN): pyrimidine deoxyribonucleosides salvage
Organism: an organism or community that the file does not name
11 reactions and 3 genes.

- ATP + Adenosine → H+ + ADP + AMP in the cytosol. ATP:adenosine 5'-phosphotransferase (EC 2.7.1.74), no gene assigned. KEGG R00185; MetaNetX MNXR95456.
- ATP + Thymidine → H+ + ADP + dTMP in the cytosol. ATP:thymidine 5'-phosphotransferase (EC 2.7.1.145, 2.7.1.21, 2.7.1.75), encoded by KDHFCO_02955. KEGG R01567; MetaNetX MNXR104885.
- 5-10-Methylenetetrahydrofolate + dUMP + FMNH2 ⇌ H+ + FMN + Tetrahydrofolate + dTMP in the cytosol. TMDSf (EC 2.1.1.45), encoded by KDHFCO_05035.
- ATP + Deoxycytidine → H+ + ADP + dCMP in the cytosol. ATP:deoxycitidine 5'-phosphotransferase (EC 2.7.1.74), no gene assigned. KEGG R01666; MetaNetX MNXR95433.
- H2O + H+ + Cytidine → NH3 + Uridine in the cytosol. Cytidine aminohydrolase (EC 3.5.4.5, 3.5.4.14), encoded by KDHFCO_05575. KEGG R01878; MetaNetX MNXR97039.
- Deoxycytidine + NTP → H+ + dCMP + NDP in the cytosol. NTP:deoxycitidine 5'-phosphotransferase (EC 2.7.1.74), no gene assigned. KEGG R02321; MetaNetX MNXR107442.
- H2O + H+ + Deoxycytidine → NH3 + Deoxyuridine in the cytosol. Deoxycytidine aminohydrolase (EC 3.5.4.5, 3.5.4.14), encoded by KDHFCO_05575. KEGG R02485; MetaNetX MNXR97207.
- ATP + Deoxyuridine → H+ + ADP + dUMP in the cytosol. ATP:deoxyuridine 5'-phosphotransferase (EC 2.7.1.145, 2.7.1.21, 2.7.1.75), encoded by KDHFCO_02955. KEGG R02099; MetaNetX MNXR97817.
- 5-10-Methylenetetrahydrofolate + dUMP → Dihydrofolate + dTMP in the cytosol. 5,10-Methylenetetrahydrofolate:dUMP C-methyltransferase (EC 2.1.1.45), encoded by KDHFCO_05035. KEGG R02101; MetaNetX MNXR104889.
- H2O + H+ + 5'-Deoxy-5-fluorocytidine → NH3 + Doxifluridine in the cytosol. 5'-deoxy-5-fluorocytidine aminohydrolase (EC 3.5.4.5, 3.5.4.14), encoded by KDHFCO_05575. KEGG R08221; MetaNetX MNXR111785.
- ATP + Floxuridine → ADP + 5-Fluorodeoxyuridine monophosphate in the cytosol. ATP:5-fluorodeoxyuridine 5'-phosphotransferase (EC 2.7.1.145, 2.7.1.21, 2.7.1.75), encoded by KDHFCO_02955. KEGG R08233; MetaNetX MNXR111793.

Genes: KDHFCO_02955, KDHFCO_05575, KDHFCO_05035